Pathway: Carbon metabolism - Erwinia pyrifoliae Ep1/96
KEGG pathway epy01200
Organism: Erwinia pyrifoliae Ep1/96 (Prokaryotes > Bacteria > Enterobacteria > Erwinia)
Projected from a reference pathway through KEGG orthologs, so not all of it need apply to this organism.
Class: Pathway map

Pentose phosphate pathway (Pentose phosphate cycle) (module M00004, complete in this genome)
1) beta-D-Glucose 6-phosphate => D-Glucono-1,5-lactone 6-phosphate. beta-D-Glucose 6-phosphate + NADP+ <=> D-Glucono-1,5-lactone 6-phosphate + NADPH + H+ (R02736, EC 1.1.1.363, 1.1.1.49). Catalysed by glucose-6-phosphate 1-dehydrogenase: zwf (EpC_15740). Alternatively: beta-D-Glucose 6-phosphate + NAD+ <=> D-Glucono-1,5-lactone 6-phosphate + NADH + H+ (R10907, EC 1.1.1.363). Catalysed by glucose-6-phosphate 1-dehydrogenase: zwf.
2) D-Glucono-1,5-lactone 6-phosphate => 6-Phospho-D-gluconate. D-Glucono-1,5-lactone 6-phosphate + H2O <=> 6-Phospho-D-gluconate (R02035, EC 3.1.1.31). Catalysed by 6-phosphogluconolactonase: pgl (EpC_24030).
3) 6-Phospho-D-gluconate => D-Ribulose 5-phosphate. 6-Phospho-D-gluconate + NADP+ <=> D-Ribulose 5-phosphate + CO2 + NADPH + H+ (R01528, EC 1.1.1.44). Catalysed by 6-phosphogluconate dehydrogenase: gnd (EpC_14090). Alternatively: 6-Phospho-D-gluconate + NAD+ <=> D-Ribulose 5-phosphate + CO2 + NADH + H+ (R10221, EC 1.1.1.343). Catalysed by 6-phosphogluconate dehydrogenase: gnd.
4) D-Ribulose 5-phosphate <=> D-Xylulose 5-phosphate (R01529, EC 5.1.3.1). Catalysed by ribulose-phosphate 3-epimerase: rpe (EpC_34110).
5) From the product of step 3: D-Ribulose 5-phosphate <=> D-Ribose 5-phosphate. D-Ribose 5-phosphate <=> D-Ribulose 5-phosphate (R01056, EC 5.3.1.6). Catalysed by ribose 5-phosphate isomerase A: rpiA (EpC_29520).
6) D-Ribose 5-phosphate + D-Xylulose 5-phosphate <=> Sedoheptulose 7-phosphate + D-Glyceraldehyde 3-phosphate. Sedoheptulose 7-phosphate + D-Glyceraldehyde 3-phosphate <=> D-Ribose 5-phosphate + D-Xylulose 5-phosphate (R01641, EC 2.2.1.1). Catalysed by transketolase: tktA (EpC_11280), tktA (EpC_29680).
7) Sedoheptulose 7-phosphate + D-Glyceraldehyde 3-phosphate <=> D-Erythrose 4-phosphate + D-Fructose 6-phosphate (R08575, EC 2.2.1.2). Catalysed by transaldolase: talB (EpC_06900), talA (EpC_11290).
8) D-Erythrose 4-phosphate + D-Xylulose 5-phosphate <=> D-Fructose 6-phosphate + D-Glyceraldehyde 3-phosphate. D-Fructose 6-phosphate + D-Glyceraldehyde 3-phosphate <=> D-Erythrose 4-phosphate + D-Xylulose 5-phosphate (R01067, EC 2.2.1.1). Catalysed by transketolase: tktA.
9) D-Fructose 6-phosphate <=> alpha-D-Glucose 6-phosphate. alpha-D-Glucose 6-phosphate <=> D-Fructose 6-phosphate (R13199, EC 5.3.1.9). Catalysed by glucose-6-phosphate isomerase: pgi (EpC_33320).
10) alpha-D-Glucose 6-phosphate <=> beta-D-Glucose 6-phosphate (R02739, EC 5.3.1.9). Catalysed by glucose-6-phosphate isomerase: pgi.

Glycolysis (Embden-Meyerhof pathway), glucose => pyruvate (module M00001, complete in this genome)
1) alpha-D-Glucose => alpha-D-Glucose 6-phosphate. ATP + alpha-D-Glucose <=> ADP + alpha-D-Glucose 6-phosphate (R01786, EC 2.7.1.2). Catalysed by glucokinase: glk (EpC_11620).
2) alpha-D-Glucose 6-phosphate <=> D-Fructose 6-phosphate. Reaction R13199 (pgi), as in step 9 of module M00004.
3) D-Fructose 6-phosphate => D-Fructose 1,6-bisphosphate. ATP + D-Fructose 6-phosphate <=> ADP + D-Fructose 1,6-bisphosphate (R00756, EC 2.7.1.11). Catalysed by 6-phosphofructokinase 1: pfkA (EpC_01090).
4) D-Fructose 1,6-bisphosphate <=> Glycerone phosphate + D-Glyceraldehyde 3-phosphate (R01068, EC 4.1.2.13). Catalysed by fructose-bisphosphate aldolase, class II: fba (EpC_29650).
5) Glycerone phosphate <=> D-Glyceraldehyde 3-phosphate. D-Glyceraldehyde 3-phosphate <=> Glycerone phosphate (R01015, EC 5.3.1.1). Catalysed by triosephosphate isomerase (TIM): tpiA (EpC_01260).
6) D-Glyceraldehyde 3-phosphate <=> 3-Phospho-D-glyceroyl phosphate. D-Glyceraldehyde 3-phosphate + Orthophosphate + NAD+ <=> 3-Phospho-D-glyceroyl phosphate + NADH + H+ (R01061, EC 1.2.1.12). Catalysed by glyceraldehyde 3-phosphate dehydrogenase (phosphorylating): gapA (EpC_16320).
7) 3-Phospho-D-glyceroyl phosphate <=> 3-Phospho-D-glycerate. ATP + 3-Phospho-D-glycerate <=> ADP + 3-Phospho-D-glyceroyl phosphate (R01512, EC 2.7.2.3). Catalysed by phosphoglycerate kinase: pgk (EpC_29660).
8) 3-Phospho-D-glycerate <=> 2-Phospho-D-glycerate. 2-Phospho-D-glycerate <=> 3-Phospho-D-glycerate (R01518, EC 5.4.2.11). Catalysed by 2,3-bisphosphoglycerate-dependent phosphoglycerate mutase: gpmA (EpC_24170); 2,3-bisphosphoglycerate-dependent phosphoglycerate mutase: gpmB (EpC_06810).
9) 2-Phospho-D-glycerate <=> Phosphoenolpyruvate. 2-Phospho-D-glycerate <=> Phosphoenolpyruvate + H2O (R00658, EC 4.2.1.11). Catalysed by enolase 1/2/3: eno (EpC_28390).
10) Phosphoenolpyruvate => Pyruvate. ATP + Pyruvate <=> ADP + Phosphoenolpyruvate (R00200, EC 2.7.1.40). Catalysed by pyruvate kinase: pykA (EpC_15730), pykF (EpC_19010).

Citrate cycle (TCA cycle, Krebs cycle) (module M00009, complete in this genome)
1) Acetyl-CoA + Oxaloacetate <=> Citrate. Citrate + CoA <=> Acetyl-CoA + H2O + Oxaloacetate (R00351, EC 2.3.3.1). Catalysed by citrate synthase: gltA (EpC_24430).
2) Citrate => Isocitrate. Citrate <=> cis-Aconitate + H2O (R01325, EC 4.2.1.3). Catalysed by aconitate hydratase: acnA (EpC_16840); aconitate hydratase 2 / 2-methylisocitrate dehydratase: acnB (EpC_08180). Then: Isocitrate <=> cis-Aconitate + H2O (R01900, EC 4.2.1.3). Catalysed by aconitate hydratase: acnA; aconitate hydratase 2 / 2-methylisocitrate dehydratase: acnB. Alternatively: Citrate <=> Isocitrate (R01324, EC 4.2.1.3). Catalysed by aconitate hydratase: acnA; aconitate hydratase 2 / 2-methylisocitrate dehydratase: acnB.
3) Isocitrate => 2-Oxoglutarate. Isocitrate + NADP+ <=> Oxalosuccinate + NADPH + H+ (R01899, EC 1.1.1.42). Catalysed by isocitrate dehydrogenase: icd (EpC_20880). Then: Oxalosuccinate <=> 2-Oxoglutarate + CO2 (R00268, EC 1.1.1.42). Catalysed by isocitrate dehydrogenase: icd. Alternatively: Isocitrate + NADP+ <=> 2-Oxoglutarate + CO2 + NADPH + H+ (R00267, EC 1.1.1.42). Catalysed by isocitrate dehydrogenase: icd.
4) 2-Oxoglutarate + Enzyme N6-(lipoyl)lysine => [Dihydrolipoyllysine-residue succinyltransferase] S-succinyldihydrolipoyllysine. 2-Oxoglutarate + Thiamin diphosphate <=> 3-Carboxy-1-hydroxypropyl-ThPP + CO2 (R00621, EC 1.2.4.2). Catalysed by 2-oxoglutarate dehydrogenase E1 component: sucA (EpC_24380). Then: 3-Carboxy-1-hydroxypropyl-ThPP + Enzyme N6-(lipoyl)lysine <=> [Dihydrolipoyllysine-residue succinyltransferase] S-succinyldihydrolipoyllysine + Thiamin diphosphate (R03316, EC 1.2.4.2). Catalysed by 2-oxoglutarate dehydrogenase E1 component: sucA. Alternatively: 2-Oxoglutarate + Enzyme N6-(lipoyl)lysine <=> [Dihydrolipoyllysine-residue succinyltransferase] S-succinyldihydrolipoyllysine + CO2 (R01700, EC 1.2.4.2). Catalysed by 2-oxoglutarate dehydrogenase E1 component: sucA.
5) [Dihydrolipoyllysine-residue succinyltransferase] S-succinyldihydrolipoyllysine => Succinyl-CoA + Enzyme N6-(dihydrolipoyl)lysine. Succinyl-CoA + Enzyme N6-(dihydrolipoyl)lysine <=> CoA + [Dihydrolipoyllysine-residue succinyltransferase] S-succinyldihydrolipoyllysine (R02570, EC 2.3.1.61). Catalysed by 2-oxoglutarate dehydrogenase E2 component (dihydrolipoamide succinyltransferase): sucB (EpC_24370).
6) Enzyme N6-(dihydrolipoyl)lysine => Enzyme N6-(lipoyl)lysine. Enzyme N6-(dihydrolipoyl)lysine + NAD+ <=> Enzyme N6-(lipoyl)lysine + NADH + H+ (R07618, EC 1.8.1.4). Catalysed by dihydrolipoyl dehydrogenase: lpdA (EpC_07930).
7) Succinyl-CoA <=> Succinate. ATP + Succinate + CoA <=> ADP + Orthophosphate + Succinyl-CoA (R00405, EC 6.2.1.5). Catalysed by succinyl-CoA synthetase alpha subunit: sucD (EpC_24350); succinyl-CoA synthetase beta subunit: sucC (EpC_24360).
8) Succinate <=> Fumarate. Quinone + Succinate <=> Hydroquinone + Fumarate (R02164, EC 1.3.5.1). Catalysed by succinate dehydrogenase flavoprotein subunit: sdhA (EpC_24400); succinate dehydrogenase iron-sulfur subunit: sdhB (EpC_24390); succinate dehydrogenase cytochrome b subunit: sdhC (EpC_24420); succinate dehydrogenase membrane anchor subunit: sdhD (EpC_24410).
9) Fumarate <=> (S)-Malate. (S)-Malate <=> Fumarate + H2O (R01082, EC 4.2.1.2). Catalysed by fumarate hydratase, class I: fumA (EpC_20170); fumarate hydratase, class II: fumC (EpC_18520).
10) (S)-Malate => Oxaloacetate. (S)-Malate + NAD+ <=> Oxaloacetate + NADH + H+ (R00342, EC 1.1.1.37). Catalysed by malate dehydrogenase: mdh (EpC_03060). Alternatively: (S)-Malate + Quinone <=> Oxaloacetate + Hydroquinone (R00361, EC 1.1.5.4). Catalysed by malate dehydrogenase (quinone): mqo (EpC_01250), mqo (EpC_18130).

Glycine cleavage system (module M00621, complete in this genome)
1) Glycine + Lipoylprotein <=> [Protein]-S8-aminomethyldihydrolipoyllysine + CO2 (R03425, EC 1.4.4.2). Catalysed by glycine cleavage system P protein (glycine dehydrogenase): gcvP1 (EpC_29390).
2) [Protein]-S8-aminomethyldihydrolipoyllysine + Tetrahydrofolate <=> Dihydrolipoylprotein + 5,10-Methylenetetrahydrofolate + Ammonia (R04125, EC 2.1.2.10). Catalysed by glycine cleavage system T protein (aminomethyltransferase): gcvT (EpC_29410).
3) Dihydrolipoylprotein => Lipoylprotein. Dihydrolipoylprotein + NAD+ <=> Lipoylprotein + NADH + H+ (R03815, EC 1.8.1.4). Catalysed by dihydrolipoyl dehydrogenase: lpdA.
4) From the substrate of step 2: Glycine + Tetrahydrofolate => Ammonia + 5,10-Methylenetetrahydrofolate. Glycine + Tetrahydrofolate + NAD+ <=> 5,10-Methylenetetrahydrofolate + Ammonia + CO2 + NADH + H+ (R01221, EC 1.4.1.27). Catalysed by glycine cleavage system P protein (glycine dehydrogenase): gcvP1; dihydrolipoyl dehydrogenase: lpdA; glycine cleavage system T protein (aminomethyltransferase): gcvT; glycine cleavage system H protein: gcvH (EpC_29400).

Serine biosynthesis, glycerate-3P => serine (module M00020, complete in this genome)
1) 3-Phospho-D-glycerate => 3-Phosphonooxypyruvate. 3-Phospho-D-glycerate + NAD+ <=> 3-Phosphonooxypyruvate + NADH + H+ (R01513, EC 1.1.1.95). Catalysed by D-3-phosphoglycerate dehydrogenase / 2-oxoglutarate reductase: serA (EpC_29500).
2) 3-Phosphonooxypyruvate => O-Phospho-L-serine. O-Phospho-L-serine + 2-Oxoglutarate <=> 3-Phosphonooxypyruvate + L-Glutamate (R04173, EC 2.6.1.52). Catalysed by phosphoserine aminotransferase: serC (EpC_22750).
3) O-Phospho-L-serine => L-Serine. O-Phospho-L-serine + H2O <=> L-Serine + Orthophosphate (R00582, EC 3.1.3.3). Catalysed by phosphoserine phosphatase: serB (EpC_06670).

Cysteine biosynthesis, serine => cysteine (module M00021, complete in this genome)
1) L-Serine => O-Acetyl-L-serine. L-Serine + Acetyl-CoA <=> O-Acetyl-L-serine + CoA (R00586, EC 2.3.1.30). Catalysed by serine O-acetyltransferase: cysE (EpC_01030).
2) O-Acetyl-L-serine + Hydrogen sulfide => L-Cysteine. O-Acetyl-L-serine + Hydrogen sulfide <=> L-Cysteine + Acetate (R00897, EC 2.5.1.47). Catalysed by cysteine synthase: cysK (EpC_11450).

Phosphate acetyltransferase-acetate kinase pathway, acetyl-CoA => acetate (module M00579, complete in this genome)
1) Acetyl-CoA <=> Acetyl phosphate. Acetyl-CoA + Orthophosphate <=> CoA + Acetyl phosphate (R00230, EC 2.3.1.8). Catalysed by phosphate acetyltransferase: pta (EpC_12490).
2) Acetyl phosphate <=> Acetate. ATP + Acetate <=> ADP + Acetyl phosphate (R00315, EC 2.7.2.1). Catalysed by acetate kinase: ackA (EpC_12500).

Reductive pentose phosphate cycle (Calvin cycle) (module M00165, partly present)
1) CO2 + D-Ribulose 1,5-bisphosphate => 3-Phospho-D-glycerate. Reaction R00024. No gene is listed for this step.
2) 3-Phospho-D-glycerate <=> 3-Phospho-D-glyceroyl phosphate. Reaction R01512 (pgk), as in step 7 of module M00001.
3) 3-Phospho-D-glyceroyl phosphate <=> D-Glyceraldehyde 3-phosphate. Reaction R01061 (gapA), as in step 6 of module M00001.
4) D-Glyceraldehyde 3-phosphate <=> Glycerone phosphate. Reaction R01015 (tpiA), as in step 5 of module M00001.
5) D-Glyceraldehyde 3-phosphate + Glycerone phosphate <=> D-Fructose 1,6-bisphosphate. Reaction R01068 (fba), as in step 4 of module M00001.
6) D-Fructose 1,6-bisphosphate => D-Fructose 6-phosphate. D-Fructose 1,6-bisphosphate + H2O <=> D-Fructose 6-phosphate + Orthophosphate (R00762, EC 3.1.3.11). Catalysed by fructose-1,6-bisphosphatase II: glpX (EpC_01320); fructose-1,6-bisphosphatase I: fbp (EpC_05290).
7) D-Fructose 6-phosphate + D-Glyceraldehyde 3-phosphate <=> D-Erythrose 4-phosphate + D-Xylulose 5-phosphate. Reaction R01067 (tktA), as in step 8 of module M00004.
8) D-Erythrose 4-phosphate + Glycerone phosphate => Sedoheptulose 1,7-bisphosphate. Sedoheptulose 1,7-bisphosphate <=> Glycerone phosphate + D-Erythrose 4-phosphate (R01829, EC 4.1.2.13). Catalysed by fructose-bisphosphate aldolase, class II: fba.
9) From the product of step 7: D-Erythrose 4-phosphate + D-Fructose 6-phosphate <=> Sedoheptulose 7-phosphate + D-Glyceraldehyde 3-phosphate. Reaction R08575 (talB, talA), as in step 7 of module M00004.
10) From the product of step 8: Sedoheptulose 1,7-bisphosphate => Sedoheptulose 7-phosphate. Reaction R01845. No gene is listed for this step.
11) Sedoheptulose 7-phosphate + D-Glyceraldehyde 3-phosphate <=> D-Ribose 5-phosphate + D-Xylulose 5-phosphate. Reaction R01641 (tktA), as in step 6 of module M00004.
12) D-Ribose 5-phosphate <=> D-Ribulose 5-phosphate. Reaction R01056 (rpiA), as in step 5 of module M00004.
13) From the product of step 11: D-Xylulose 5-phosphate <=> D-Ribulose 5-phosphate. Reaction R01529 (rpe), as in step 4 of module M00004.
14) D-Ribulose 5-phosphate => D-Ribulose 1,5-bisphosphate. ATP + D-Ribulose 5-phosphate <=> ADP + D-Ribulose 1,5-bisphosphate (R01523, EC 2.7.1.19). Catalysed by phosphoribulokinase: prkB (EpC_33980).

C4-dicarboxylic acid cycle, phosphoenolpyruvate carboxykinase type (module M00170, partly present)
1) Phosphoenolpyruvate => Oxaloacetate. Orthophosphate + Oxaloacetate <=> H2O + Phosphoenolpyruvate + CO2 (R00345, EC 4.1.1.31). Catalysed by phosphoenolpyruvate carboxylase: ppc (EpC_01550).
2) Oxaloacetate <=> L-Aspartate. Reaction R00355. No gene is listed for this step.
3) L-Aspartate <=> Oxaloacetate. Reaction R00355. No gene is listed for this step.
4) Oxaloacetate => Phosphoenolpyruvate. ATP + Oxaloacetate <=> ADP + Phosphoenolpyruvate + CO2 (R00341, EC 4.1.1.49). Catalysed by phosphoenolpyruvate carboxykinase (ATP): pckA (EpC_34260).

Further reactions
  Acetyl-CoA => Malonyl-CoA. ATP + Acetyl-CoA + HCO3- <=> ADP + Orthophosphate + Malonyl-CoA (R00742, EC 6.4.1.2). Catalysed by acetyl-CoA carboxylase, biotin carboxylase subunit: accC (EpC_02820); acetyl-CoA carboxylase carboxyl transferase subunit alpha: accA (EpC_08850); acetyl-CoA carboxylase carboxyl transferase subunit beta: accD (EpC_12280); acetyl-CoA carboxylase biotin carboxyl carrier protein: accB (EpC_02830).
  3-Hydroxypropionyl-CoA => Propenoyl-CoA. 3-Hydroxypropionyl-CoA <=> Propenoyl-CoA + H2O (R03045, EC 4.2.1.17). Catalysed by 3-hydroxyacyl-CoA dehydrogenase / enoyl-CoA hydratase / 3-hydroxybutyryl-CoA epimerase: fadJ (EpC_12010); 3-hydroxyacyl-CoA dehydrogenase / enoyl-CoA hydratase / 3-hydroxybutyryl-CoA epimerase / enoyl-CoA isomerase: fadB (EpC_02330).
  Crotonoyl-CoA <=> (S)-3-Hydroxybutanoyl-CoA. (S)-3-Hydroxybutanoyl-CoA <=> Crotonoyl-CoA + H2O (R03026, EC 4.2.1.17). Catalysed by 3-hydroxyacyl-CoA dehydrogenase / enoyl-CoA hydratase / 3-hydroxybutyryl-CoA epimerase: fadJ; 3-hydroxyacyl-CoA dehydrogenase / enoyl-CoA hydratase / 3-hydroxybutyryl-CoA epimerase / enoyl-CoA isomerase: fadB.
  (S)-3-Hydroxybutanoyl-CoA <=> Acetoacetyl-CoA. (S)-3-Hydroxybutanoyl-CoA + NAD+ <=> Acetoacetyl-CoA + NADH + H+ (R01975, EC 1.1.1.35). Catalysed by 3-hydroxyacyl-CoA dehydrogenase / enoyl-CoA hydratase / 3-hydroxybutyryl-CoA epimerase: fadJ; 3-hydroxyacyl-CoA dehydrogenase / enoyl-CoA hydratase / 3-hydroxybutyryl-CoA epimerase / enoyl-CoA isomerase: fadB.
  Acetoacetyl-CoA <=> Acetyl-CoA. 2 Acetyl-CoA <=> CoA + Acetoacetyl-CoA (R00238, EC 2.3.1.9). Catalysed by acetyl-CoA C-acetyltransferase: EpC_08010.
  Pyruvate => Phosphoenolpyruvate. ATP + Pyruvate + H2O <=> AMP + Phosphoenolpyruvate + Orthophosphate (R00199, EC 2.7.9.2). Catalysed by pyruvate, water dikinase: ppsA (EpC_19120).
  Hydrogen peroxide => Oxygen. 2 Hydrogen peroxide <=> Oxygen + 2 H2O (R00009, EC 1.11.1.6). Catalysed by catalase: EpC_18200.
  Glycine => L-Serine. 5,10-Methylenetetrahydrofolate + Glycine + H2O <=> Tetrahydrofolate + L-Serine (R00945, EC 2.1.2.1). Catalysed by glycine hydroxymethyltransferase: glyA (EpC_10220).
  (S)-Malate <=> Pyruvate. (S)-Malate + NAD+ <=> Pyruvate + CO2 + NADH + H+ (R00214, EC 1.1.1.38). Catalysed by malate dehydrogenase (oxaloacetate-decarboxylating): sfcA (EpC_13570).
  Acetate => Acetyl-CoA. ATP + Acetate + CoA <=> AMP + Diphosphate + Acetyl-CoA (R00235, EC 6.2.1.1). Catalysed by acetyl-CoA synthetase: acs (EpC_32730).
  10-Formyltetrahydrofolate => 5,10-Methenyltetrahydrofolate. 5,10-Methenyltetrahydrofolate + H2O <=> 10-Formyltetrahydrofolate + H+ (R01655, EC 3.5.4.9). Catalysed by methylenetetrahydrofolate dehydrogenase (NADP+) / methenyltetrahydrofolate cyclohydrolase: folD (EpC_25480).
  5,10-Methenyltetrahydrofolate => 5,10-Methylenetetrahydrofolate. 5,10-Methylenetetrahydrofolate + NADP+ <=> 5,10-Methenyltetrahydrofolate + NADPH (R01220, EC 1.5.1.5). Catalysed by methylenetetrahydrofolate dehydrogenase (NADP+) / methenyltetrahydrofolate cyclohydrolase: folD.
  5,10-Methylenetetrahydrofolate => 5-Methyltetrahydrofolate. 5-Methyltetrahydrofolate + NAD+ <=> 5,10-Methylenetetrahydrofolate + NADH + H+ (R07168, EC 1.5.1.54). Catalysed by methylenetetrahydrofolate reductase (NADH): metF (EpC_01520).
  3-Oxopropanoate => Acetyl-CoA. 3-Oxopropanoate + CoA + NAD+ <=> Acetyl-CoA + CO2 + NADH + H+ (R00705, EC 1.2.1.18, 1.2.1.27). Catalysed by malonate-semialdehyde dehydrogenase (acetylating) / methylmalonate-semialdehyde dehydrogenase: EpC_35040.
  3-Oxopropanoate => Acetyl-CoA. 3-Oxopropanoate + CoA + NADP+ <=> Acetyl-CoA + CO2 + NADPH + H+ (R00706, EC 1.2.1.18). Catalysed by malonate-semialdehyde dehydrogenase (acetylating) / methylmalonate-semialdehyde dehydrogenase: EpC_35040.
  2-Dehydro-3-deoxy-D-gluconate => 2-Dehydro-3-deoxy-6-phospho-D-gluconate. ATP + 2-Dehydro-3-deoxy-D-gluconate <=> ADP + 2-Dehydro-3-deoxy-6-phospho-D-gluconate (R01541, EC 2.7.1.45). Catalysed by 2-dehydro-3-deoxygluconokinase: EpC_36540.
  D-Ribose 5-phosphate <=> 5-Phospho-alpha-D-ribose 1-diphosphate. ATP + D-Ribose 5-phosphate <=> AMP + 5-Phospho-alpha-D-ribose 1-diphosphate (R01049, EC 2.7.6.1). Catalysed by ribose-phosphate pyrophosphokinase: prs (EpC_19720).
  2-Oxoglutarate <=> L-Glutamate. L-Glutamate + NADP+ + H2O <=> 2-Oxoglutarate + Ammonia + NADPH + H+ (R00248, EC 1.4.1.3). Catalysed by glutamate dehydrogenase (NAD(P)+): gdhA (EpC_18340).
  (Z)-But-2-ene-1,2,3-tricarboxylate <=> (2S,3R)-3-Hydroxybutane-1,2,3-tricarboxylate. (2S,3R)-3-Hydroxybutane-1,2,3-tricarboxylate <=> (Z)-But-2-ene-1,2,3-tricarboxylate + H2O (R04425, EC 4.2.1.99). Catalysed by aconitate hydratase 2 / 2-methylisocitrate dehydratase: acnB; aconitate hydratase A / 2-methylisocitrate dehydratase: acnA.
  Pyruvate => Acetyl-CoA. Pyruvate + CoA + NAD+ <=> Acetyl-CoA + CO2 + NADH + H+ (R00209, EC 1.2.1.104). Catalysed by pyruvate dehydrogenase E1 component: aceE (EpC_07910); dihydrolipoyl dehydrogenase: lpdA; pyruvate dehydrogenase E2 component (dihydrolipoyllysine-residue acetyltransferase): aceF (EpC_07920).
  Crotonoyl-CoA => Butanoyl-CoA. Butanoyl-CoA + NAD+ <=> Crotonoyl-CoA + NADH + H+ (R01171, EC 1.3.1.44). Catalysed by enoyl-[acyl-carrier protein] reductase / trans-2-enoyl-CoA reductase (NAD+): EpC_18330.
  2-Oxoglutarate => Succinyl-CoA. 2-Oxoglutarate + CoA + NAD+ <=> Succinyl-CoA + CO2 + NADH + H+ (R08549, EC 1.2.1.105). Catalysed by 2-oxoglutarate dehydrogenase E1 component: sucA; dihydrolipoyl dehydrogenase: lpdA; 2-oxoglutarate dehydrogenase E2 component (dihydrolipoamide succinyltransferase): sucB.
  alpha-D-Glucose 6-phosphate <=> beta-D-Fructose 6-phosphate (R02740, EC 5.3.1.9). Catalysed by glucose-6-phosphate isomerase: pgi.
  L-Serine => Ammonia + Pyruvate. L-Serine <=> Pyruvate + Ammonia (R00220, EC 4.3.1.17, 4.3.1.19). Catalysed by L-serine dehydratase: sdaA (EpC_16030); threonine dehydratase: ilvA (EpC_01740).
  D-Gluconic acid => 6-Phospho-D-gluconate. ATP + D-Gluconic acid <=> ADP + 6-Phospho-D-gluconate (R01737, EC 2.7.1.12). Catalysed by gluconokinase: gntK (EpC_34640).
  Formaldehyde => Formate. S-Formylglutathione + H2O <=> Formate + Glutathione (R00527, EC 3.1.2.12). Catalysed by S-formylglutathione hydrolase: yeiG (EpC_13450).
  Formaldehyde => Formate. S-(Hydroxymethyl)glutathione + NAD+ <=> S-Formylglutathione + NADH + H+ (R06983, EC 1.1.1.284). Catalysed by S-(hydroxymethyl)glutathione dehydrogenase / alcohol dehydrogenase: adhC (EpC_13460).
  Links beta-D-Glucose and D-Glucono-1,5-lactone. beta-D-Glucose + NAD+ <=> D-Glucono-1,5-lactone + NADH + H+ (R01520, EC 1.1.1.47). Catalysed by glucose 1-dehydrogenase: gdh (EpC_32460).
  D-Glucono-1,5-lactone => D-Gluconic acid. D-Glucono-1,5-lactone + H2O <=> D-Gluconic acid (R01519, EC 3.1.1.17). Catalysed by gluconolactonase: gnl (EpC_35620).
  Links beta-D-Glucose and D-Glucono-1,5-lactone. beta-D-Glucose + NADP+ <=> D-Glucono-1,5-lactone + NADPH + H+ (R01521, EC 1.1.1.47). Catalysed by glucose 1-dehydrogenase: gdh.

Modules complete in this genome
  Serine biosynthesis, glycerate-3P => serine (M00020)
  Cysteine biosynthesis, serine => cysteine (M00021)
  Citrate cycle, first carbon oxidation, oxaloacetate => 2-oxoglutarate (M00010)
  Citrate cycle, second carbon oxidation, 2-oxoglutarate => oxaloacetate (M00011)
  Glycolysis, core module involving three-carbon compounds (M00002)
  Pentose phosphate pathway (Pentose phosphate cycle) (M00004)
  PRPP biosynthesis, ribose-5P => PRPP (M00005)
  Pentose phosphate pathway, oxidative phase, glucose-6P => ribulose-5P (M00006)
  Glycolysis (Embden-Meyerhof pathway), glucose => pyruvate (M00001)
  Pentose phosphate pathway, non-oxidative phase, fructose-6P => ribose-5P (M00007)
  Citrate cycle (TCA cycle, Krebs cycle) (M00009)
  Glycine cleavage system (M00621)
  Phosphate acetyltransferase-acetate kinase pathway, acetyl-CoA => acetate (M00579)
  CAM (Crassulacean acid metabolism), dark (M00168)
  Pyruvate oxidation, pyruvate => acetyl-CoA (M00307)
